A KEGG organism pathway
Organism: Clavibacter capsici (Prokaryotes > Bacteria > Actinomycetota > Clavibacter) (part 2 of 6)
Projected from a reference pathway through KEGG orthologs, so not all of it need apply to this organism.

Reaction sequence 14
Step 2: L-Glutamine <=> Carbamoyl phosphate. 2 ATP + L-Glutamine + HCO3- + H2O <=> 2 ADP + Orthophosphate + L-Glutamate + Carbamoyl phosphate (R00575, EC 6.3.5.5). Catalysed by carbamoyl-phosphate synthase large subunit: carB (AES38_08635); carbamoyl-phosphate synthase small subunit: AES38_08640.
Step 3: Carbamoyl phosphate <=> L-Citrulline. Carbamoyl phosphate + L-Ornithine <=> Orthophosphate + L-Citrulline (R01398, EC 2.1.3.3). Catalysed by ornithine carbamoyltransferase: AES38_09720.
Step 4: L-Citrulline <=> N-(L-Arginino)succinate. ATP + L-Citrulline + L-Aspartate <=> AMP + Diphosphate + N-(L-Arginino)succinate (R01954, EC 6.3.4.5). Catalysed by argininosuccinate synthase: AES38_09715.
Step 5: N-(L-Arginino)succinate <=> L-Arginine. N-(L-Arginino)succinate <=> Fumarate + L-Arginine (R01086, EC 4.3.2.1). Catalysed by argininosuccinate lyase: AES38_09710.
Step 6: L-Arginine <=> CO2 + Ammonia. L-Arginine + 2 H2O <=> L-Ornithine + CO2 + 2 Ammonia (R13308, EC 3.5.3.27). Catalysed by arginine dihydrolase: AES38_02625.

Reaction sequence 15
Step 1: L-Glutamate <=> N-Acetyl-L-glutamate. Acetyl-CoA + L-Glutamate <=> CoA + N-Acetyl-L-glutamate (R00259, EC 2.3.1.1). Catalysed by amino-acid N-acetyltransferase: AES38_13420; glutamate N-acetyltransferase / amino-acid N-acetyltransferase: AES38_09735; N-acetylglutamate synthase: AES38_01245.
Step 2: N-Acetyl-L-glutamate <=> N-Acetyl-L-glutamate 5-phosphate. ATP + N-Acetyl-L-glutamate <=> ADP + N-Acetyl-L-glutamate 5-phosphate (R02649, EC 2.7.2.8). Catalysed by acetylglutamate kinase: AES38_09730.
Step 3: N-Acetyl-L-glutamate 5-phosphate <=> N-Acetyl-L-glutamate 5-semialdehyde. N-Acetyl-L-glutamate 5-semialdehyde + Orthophosphate + NADP+ <=> N-Acetyl-L-glutamate 5-phosphate + NADPH + H+ (R03443, EC 1.2.1.38). Catalysed by N-acetyl-gamma-glutamyl-phosphate reductase: AES38_09740.
Step 4: N-Acetyl-L-glutamate 5-semialdehyde <=> N-Acetylornithine. N-Acetylornithine + 2-Oxoglutarate <=> N-Acetyl-L-glutamate 5-semialdehyde + L-Glutamate (R02283, EC 2.6.1.11). Catalysed by acetylornithine/N-succinyldiaminopimelate aminotransferase: AES38_09725.
Step 5: N-Acetylornithine <=> L-Ornithine. N-Acetylornithine + L-Glutamate <=> L-Ornithine + N-Acetyl-L-glutamate (R02282, EC 2.3.1.35). Catalysed by glutamate N-acetyltransferase / amino-acid N-acetyltransferase: AES38_09735.

Reaction sequence 16
Step 1: IMP <=> Xanthosine 5'-phosphate. IMP + NAD+ + H2O <=> Xanthosine 5'-phosphate + NADH + H+ (R01130, EC 1.1.1.205). Catalysed by IMP dehydrogenase: AES38_12360, AES38_12370.
Step 2: Xanthosine 5'-phosphate <=> GMP. ATP + Xanthosine 5'-phosphate + Ammonia <=> AMP + Diphosphate + GMP (R01230, EC 6.3.5.2). Catalysed by GMP synthase (glutamine-hydrolysing): guaA (AES38_12335). Alternatively: ATP + Xanthosine 5'-phosphate + L-Glutamine + H2O <=> AMP + Diphosphate + GMP + L-Glutamate (R01231, EC 6.3.5.2). Catalysed by GMP synthase (glutamine-hydrolysing): guaA.
Step 3: GMP <=> GDP. ATP + GMP <=> ADP + GDP (R00332, EC 2.7.4.8). Catalysed by guanylate kinase: AES38_08625.
Step 4: GDP <=> GTP. ATP + GDP <=> ADP + GTP (R00330, EC 2.7.4.6). Catalysed by nucleoside-diphosphate kinase: AES38_07065.

Reaction sequence 17
Step 1: UMP <=> UDP. ATP + UMP <=> ADP + UDP (R00158, EC 2.7.4.22). Catalysed by uridylate kinase: pyrH (AES38_06540).
Step 2: UDP <=> UTP. ATP + UDP <=> ADP + UTP (R00156, EC 2.7.4.6). Catalysed by nucleoside-diphosphate kinase: AES38_07065.
Step 3: UTP <=> CTP. ATP + UTP + Ammonia <=> ADP + Orthophosphate + CTP (R00571, EC 6.3.4.2). Catalysed by CTP synthase: AES38_09640. Alternatively: ATP + UTP + L-Glutamine + H2O <=> ADP + Orthophosphate + CTP + L-Glutamate (R00573, EC 6.3.4.2). Catalysed by CTP synthase: AES38_09640.
Step 4: CTP <=> CDP. ATP + CDP <=> ADP + CTP (R00570, EC 2.7.4.6). Catalysed by nucleoside-diphosphate kinase: AES38_07065.

Reaction sequence 18
Step 1: L-Valine <=> 3-Methyl-2-oxobutanoic acid. Reaction R01214 (AES38_05095), as in step 5 of reaction sequence 3.
Step 2: 3-Methyl-2-oxobutanoic acid <=> 2-Dehydropantoate. 5,10-Methylenetetrahydrofolate + 3-Methyl-2-oxobutanoic acid + H2O <=> Tetrahydrofolate + 2-Dehydropantoate (R01226, EC 2.1.2.11). Catalysed by 3-methyl-2-oxobutanoate hydroxymethyltransferase: AES38_07865.
Step 3: 2-Dehydropantoate <=> (R)-Pantoate. (R)-Pantoate + NADP+ <=> 2-Dehydropantoate + NADPH + H+ (R02472, EC 1.1.1.169). Catalysed by 2-dehydropantoate 2-reductase: AES38_10480.
Step 4: New starting compound: L-Aspartate <=> beta-Alanine. L-Aspartate <=> beta-Alanine + CO2 (R00489, EC 4.1.1.11). Catalysed by aspartate 1-decarboxylase: AES38_02145.
Step 5: (R)-Pantoate + beta-Alanine <=> Pantothenate. ATP + (R)-Pantoate + beta-Alanine <=> AMP + Diphosphate + Pantothenate (R02473, EC 6.3.2.1). Catalysed by pantoate--beta-alanine ligase: AES38_03825.

Reaction sequence 19
Step 1: Pantothenate <=> D-4'-Phosphopantothenate. ATP + Pantothenate <=> ADP + D-4'-Phosphopantothenate (R03018, EC 2.7.1.33). Catalysed by type I pantothenate kinase: AES38_12450.
Step 2: D-4'-Phosphopantothenate <=> (R)-4'-Phosphopantothenoyl-L-cysteine. CTP + D-4'-Phosphopantothenate + L-Cysteine <=> CMP + Diphosphate + (R)-4'-Phosphopantothenoyl-L-cysteine (R04231, EC 6.3.2.5). Catalysed by phosphopantothenoylcysteine decarboxylase / phosphopantothenate---cysteine ligase: AES38_08615.
Step 3: (R)-4'-Phosphopantothenoyl-L-cysteine <=> Pantetheine 4'-phosphate. (R)-4'-Phosphopantothenoyl-L-cysteine <=> Pantetheine 4'-phosphate + CO2 (R03269, EC 4.1.1.36). Catalysed by phosphopantothenoylcysteine decarboxylase / phosphopantothenate---cysteine ligase: AES38_08615.
Step 4: Pantetheine 4'-phosphate <=> Dephospho-CoA. ATP + Pantetheine 4'-phosphate <=> Diphosphate + Dephospho-CoA (R03035, EC 2.7.7.3). Catalysed by pantetheine-phosphate adenylyltransferase: AES38_06395.
Step 5: Dephospho-CoA <=> CoA. ATP + Dephospho-CoA <=> ADP + CoA (R00130, EC 2.7.1.24). Catalysed by dephospho-CoA kinase: AES38_08475.

Reaction sequence 20
Step 1: IMP <=> N6-(1,2-Dicarboxyethyl)-AMP. GTP + IMP + L-Aspartate <=> GDP + Orthophosphate + N6-(1,2-Dicarboxyethyl)-AMP (R01135, EC 6.3.4.4). Catalysed by adenylosuccinate synthase: AES38_02940.
Step 2: N6-(1,2-Dicarboxyethyl)-AMP <=> AMP. N6-(1,2-Dicarboxyethyl)-AMP <=> Fumarate + AMP (R01083, EC 4.3.2.2). Catalysed by adenylosuccinate lyase: AES38_14390.
Step 3: AMP <=> ADP. ATP + AMP <=> 2 ADP (R00127, EC 2.7.4.3). Catalysed by adenylate kinase: AES38_12550.
Step 4: ADP <=> ATP. ATP + NDP <=> ADP + Nucleoside triphosphate (R00331, EC 2.7.4.6). Catalysed by nucleoside-diphosphate kinase: AES38_07065.

Reaction sequence 21
Step 1: D-Ribulose 5-phosphate + Formaldehyde <=> D-arabino-Hex-3-ulose 6-phosphate (R05338, EC 4.1.2.43). Catalysed by 3-hexulose-6-phosphate synthase: AES38_05195.
Step 2: D-arabino-Hex-3-ulose 6-phosphate <=> D-Fructose 6-phosphate (R05339, EC 5.3.1.27). Catalysed by 6-phospho-3-hexuloisomerase: AES38_05200.
Step 3: D-Fructose 6-phosphate <=> D-Fructose 1,6-bisphosphate. Reaction R00756 (AES38_02470), as in step 3 of reaction sequence 4.
Step 4: D-Fructose 1,6-bisphosphate <=> D-Glyceraldehyde 3-phosphate. Reaction R01068 (AES38_10845), as in step 4 of reaction sequence 4.

Reaction sequence 22
Step 1: alpha-D-Glucose <=> alpha-D-Glucose 6-phosphate. Reaction R01786 (AES38_10440, AES38_09130), as in step 1 of reaction sequence 4. Alternatively: Reaction R02189 (AES38_07855, AES38_14405), as in step 1 of reaction sequence 4.
Step 2: alpha-D-Glucose 6-phosphate <=> D-Glucose 1-phosphate. D-Glucose 1-phosphate <=> alpha-D-Glucose 6-phosphate (R00959, EC 5.4.2.2). Catalysed by phosphoglucomutase: AES38_02025.
Step 3: D-Glucose 1-phosphate <=> UDP-glucose. UTP + D-Glucose 1-phosphate <=> Diphosphate + UDP-glucose (R00289, EC 2.7.7.9). Catalysed by UTP--glucose-1-phosphate uridylyltransferase: AES38_11795.

Reaction sequence 23
Step 1: Glycine + Lipoylprotein <=> [Protein]-S8-aminomethyldihydrolipoyllysine + CO2 (R03425, EC 1.4.4.2). Catalysed by glycine cleavage system P protein (glycine dehydrogenase): AES38_10725.
Step 2: [Protein]-S8-aminomethyldihydrolipoyllysine + Tetrahydrofolate <=> Dihydrolipoylprotein + 5,10-Methylenetetrahydrofolate + Ammonia (R04125, EC 2.1.2.10). Catalysed by glycine cleavage system T protein (aminomethyltransferase): AES38_10735.
Step 3: Dihydrolipoylprotein <=> Lipoylprotein. Dihydrolipoylprotein + NAD+ <=> Lipoylprotein + NADH + H+ (R03815, EC 1.8.1.4). Catalysed by dihydrolipoyl dehydrogenase: AES38_07910.
Step 4: From the substrate of step 2: Glycine + Tetrahydrofolate <=> Ammonia + 5,10-Methylenetetrahydrofolate. Glycine + Tetrahydrofolate + NAD+ <=> 5,10-Methylenetetrahydrofolate + Ammonia + CO2 + NADH + H+ (R01221, EC 1.4.1.27). Catalysed by glycine cleavage system P protein (glycine dehydrogenase): AES38_10725; dihydrolipoyl dehydrogenase: AES38_07910; glycine cleavage system T protein (aminomethyltransferase): AES38_10735; glycine cleavage system H protein: AES38_10730.

Reaction sequence 24
Step 1: D-Galactose <=> alpha-D-Galactose (R10619, EC 5.1.3.3). Catalysed by aldose 1-epimerase: AES38_02520, AES38_12135.
Step 2: alpha-D-Galactose <=> alpha-D-Galactose 1-phosphate. ATP + alpha-D-Galactose <=> ADP + alpha-D-Galactose 1-phosphate (R01092, EC 2.7.1.6). Catalysed by galactokinase: AES38_12150.
Step 3: alpha-D-Galactose 1-phosphate + UDP-glucose <=> UDP-alpha-D-galactose + D-Glucose 1-phosphate. UDP-glucose + alpha-D-Galactose 1-phosphate <=> D-Glucose 1-phosphate + UDP-alpha-D-galactose (R00955, EC 2.7.7.12). Catalysed by UDPglucose--hexose-1-phosphate uridylyltransferase: AES38_12145.
Step 4: UDP-alpha-D-galactose <=> UDP-glucose. UDP-glucose <=> UDP-alpha-D-galactose (R00291, EC 5.1.3.2). Catalysed by UDP-glucose 4-epimerase: AES38_03345, AES38_04615, AES38_04695, AES38_05950.

Reaction sequence 25
Step 1: 3-Methyl-2-oxobutanoic acid + Acetyl-CoA <=> alpha-Isopropylmalate. alpha-Isopropylmalate + CoA <=> Acetyl-CoA + 3-Methyl-2-oxobutanoic acid + H2O (R01213, EC 2.3.3.13). Catalysed by 2-isopropylmalate synthase: AES38_07510.
Step 2: alpha-Isopropylmalate => (2R,3S)-3-Isopropylmalate. alpha-Isopropylmalate <=> 2-Isopropylmaleate + H2O (R03968, EC 4.2.1.33). Catalysed by 3-isopropylmalate/(R)-2-methylmalate dehydratase large subunit: AES38_06325; 3-isopropylmalate/(R)-2-methylmalate dehydratase small subunit: AES38_06330. Then: (2R,3S)-3-Isopropylmalate <=> 2-Isopropylmaleate + H2O (R04001, EC 4.2.1.33). Catalysed by 3-isopropylmalate/(R)-2-methylmalate dehydratase large subunit: AES38_06325; 3-isopropylmalate/(R)-2-methylmalate dehydratase small subunit: AES38_06330.
Step 3: (2R,3S)-3-Isopropylmalate <=> 4-Methyl-2-oxopentanoate. (2R,3S)-3-Isopropylmalate + NAD+ <=> (2S)-2-Isopropyl-3-oxosuccinate + NADH + H+ (R04426, EC 1.1.1.85). Catalysed by 3-isopropylmalate dehydrogenase: AES38_05090. Then: 4-Methyl-2-oxopentanoate + CO2 <=> (2S)-2-Isopropyl-3-oxosuccinate (R01652). Non-enzymatic.

Reaction sequence 26
Step 1: D-Glucose 1-phosphate <=> dTDP-glucose. dTTP + D-Glucose 1-phosphate <=> Diphosphate + dTDP-glucose (R02328, EC 2.7.7.24). Catalysed by glucose-1-phosphate thymidylyltransferase: AES38_04610.
Step 2: dTDP-glucose <=> dTDP-4-oxo-6-deoxy-D-glucose. dTDP-glucose <=> dTDP-4-oxo-6-deoxy-D-glucose + H2O (R06513, EC 4.2.1.46). Catalysed by dTDP-glucose 4,6-dehydratase: AES38_04595.
Step 3: dTDP-4-oxo-6-deoxy-D-glucose <=> dTDP-4-dehydro-beta-L-rhamnose (R06514, EC 5.1.3.13). Catalysed by dTDP-4-dehydrorhamnose 3,5-epimerase: AES38_04605.
Step 4: dTDP-4-dehydro-beta-L-rhamnose <=> dTDP-L-rhamnose. dTDP-L-rhamnose + NADP+ <=> dTDP-4-dehydro-beta-L-rhamnose + NADPH + H+ (R02777, EC 1.1.1.133). Catalysed by dTDP-4-dehydrorhamnose reductase: AES38_04590.

Reaction sequence 27
Step 1: Octanoyl-[acp] <=> [Lipoyl-carrier protein E2]-N6-octanoyl-L-lysine. Octanoyl-[acp] + Lipoyl-carrier protein E2 <=> [Lipoyl-carrier protein E2]-N6-octanoyl-L-lysine + Acyl-carrier protein (R12427, EC 2.3.1.181). Catalysed by lipoyl(octanoyl) transferase: AES38_05625.
Step 2: [Lipoyl-carrier protein E2]-N6-octanoyl-L-lysine <=> Enzyme N6-(dihydrolipoyl)lysine. [Lipoyl-carrier protein E2]-N6-octanoyl-L-lysine + [Fe-S] cluster scaffold protein carrying a [4Fe-4S]2+ cluster + 2 S-Adenosyl-L-methionine + 2 Reduced [2Fe-2S] ferredoxin + 8 H+ <=> Enzyme N6-(dihydrolipoyl)lysine + [Fe-S] cluster scaffold protein + 2 Hydrogen sulfide + 4 Fe2+ + 2 L-Methionine + 2 5'-Deoxyadenosine + 2 Oxidized [2Fe-2S] ferredoxin (R12423, EC 2.8.1.8). Catalysed by lipoyl synthase: AES38_05620.
Step 3: From the substrate of step 1: Octanoyl-[acp] <=> [Glycine cleavage system H]-N6-octanoyl-L-lysine. Octanoyl-[acp] + Glycine cleavage system H <=> [Glycine cleavage system H]-N6-octanoyl-L-lysine + Acyl-carrier protein (R12428, EC 2.3.1.181). Catalysed by lipoyl(octanoyl) transferase: AES38_05625.
Step 4: [Glycine cleavage system H]-N6-octanoyl-L-lysine <=> Dihydrolipoylprotein. [Glycine cleavage system H]-N6-octanoyl-L-lysine + [Fe-S] cluster scaffold protein carrying a [4Fe-4S]2+ cluster + 2 S-Adenosyl-L-methionine + 2 Reduced [2Fe-2S] ferredoxin + 8 H+ <=> Dihydrolipoylprotein + [Fe-S] cluster scaffold protein + 2 Hydrogen sulfide + 4 Fe2+ + 2 L-Methionine + 2 5'-Deoxyadenosine + 2 Oxidized [2Fe-2S] ferredoxin (R12424, EC 2.8.1.8). Catalysed by lipoyl synthase: AES38_05620.

Reaction sequence 28
Step 1: 3-Phospho-D-glycerate <=> 3-Phosphonooxypyruvate. 3-Phospho-D-glycerate + NAD+ <=> 3-Phosphonooxypyruvate + NADH + H+ (R01513, EC 1.1.1.95). Catalysed by D-3-phosphoglycerate dehydrogenase / 2-oxoglutarate reductase: AES38_05070.
Step 2: 3-Phosphonooxypyruvate <=> O-Phospho-L-serine. O-Phospho-L-serine + 2-Oxoglutarate <=> 3-Phosphonooxypyruvate + L-Glutamate (R04173, EC 2.6.1.52). Catalysed by phosphoserine aminotransferase: AES38_11895.
Step 3: O-Phospho-L-serine <=> L-Serine. O-Phospho-L-serine + H2O <=> L-Serine + Orthophosphate (R00582, EC 3.1.3.3). Catalysed by phosphoserine phosphatase: AES38_08320.

Reaction sequence 29
Step 1: Dimethylallyl diphosphate + Isopentenyl diphosphate <=> Geranyl diphosphate. Dimethylallyl diphosphate + Isopentenyl diphosphate <=> Diphosphate + Geranyl diphosphate (R01658, EC 2.5.1.1). Catalysed by geranylgeranyl diphosphate synthase, type I: AES38_09100; geranylgeranyl diphosphate synthase, type II: AES38_14015.
Step 2: Geranyl diphosphate + Isopentenyl diphosphate <=> trans,trans-Farnesyl diphosphate. Geranyl diphosphate + Isopentenyl diphosphate <=> Diphosphate + trans,trans-Farnesyl diphosphate (R02003, EC 2.5.1.10). Catalysed by geranylgeranyl diphosphate synthase, type I: AES38_09100; geranylgeranyl diphosphate synthase, type II: AES38_14015.
Step 3: trans,trans-Farnesyl diphosphate + Isopentenyl diphosphate <=> Geranylgeranyl diphosphate. trans,trans-Farnesyl diphosphate + Isopentenyl diphosphate <=> Diphosphate + Geranylgeranyl diphosphate (R02061, EC 2.5.1.29). Catalysed by geranylgeranyl diphosphate synthase, type I: AES38_09100; geranylgeranyl diphosphate synthase, type II: AES38_14015.

Reaction sequence 30
Step 1: L-Glutamate <=> L-Glutamyl 5-phosphate. ATP + L-Glutamate <=> ADP + L-Glutamyl 5-phosphate (R00239, EC 2.7.2.11). Catalysed by glutamate 5-kinase: AES38_07100.
Step 2: L-Glutamyl 5-phosphate <=> L-Glutamate 5-semialdehyde. L-Glutamate 5-semialdehyde + Orthophosphate + NADP+ <=> L-Glutamyl 5-phosphate + NADPH + H+ (R03313, EC 1.2.1.41). Catalysed by glutamate-5-semialdehyde dehydrogenase: AES38_07105.
Step 3: L-Glutamate 5-semialdehyde <=> (S)-1-Pyrroline-5-carboxylate. L-Glutamate 5-semialdehyde <=> (S)-1-Pyrroline-5-carboxylate + H2O (R03314). Non-enzymatic.
Step 4: (S)-1-Pyrroline-5-carboxylate <=> L-Proline. L-Proline + NADP+ <=> (S)-1-Pyrroline-5-carboxylate + NADPH + H+ (R01251, EC 1.5.1.2). Catalysed by pyrroline-5-carboxylate reductase: AES38_02190.

Reaction sequence 31
Step 1: D-Fructose 6-phosphate <=> D-Mannose 6-phosphate. D-Mannose 6-phosphate <=> D-Fructose 6-phosphate (R00772, EC 5.3.1.8). Catalysed by mannose-6-phosphate isomerase: AES38_04690.
Step 2: D-Mannose 6-phosphate <=> D-Mannose 1-phosphate (R01818, EC 5.4.2.8). Catalysed by phosphomannomutase: AES38_04475, manB (AES38_04725).
Step 3: D-Mannose 1-phosphate <=> GDP-mannose. GTP + D-Mannose 1-phosphate <=> Diphosphate + GDP-mannose (R00885, EC 2.7.7.13). Catalysed by mannose-1-phosphate guanylyltransferase: AES38_04405.

Reaction sequence 32
Step 1: L-Serine <=> O-Acetyl-L-serine. L-Serine + Acetyl-CoA <=> O-Acetyl-L-serine + CoA (R00586, EC 2.3.1.30). Catalysed by serine O-acetyltransferase: AES38_02775.
Step 2: O-Acetyl-L-serine + Hydrogen sulfide <=> L-Cysteine. O-Acetyl-L-serine + Hydrogen sulfide <=> L-Cysteine + Acetate (R00897, EC 2.5.1.47). Catalysed by cysteine synthase: AES38_02770.

Reaction sequence 33
Step 1: Acetyl-CoA <=> Acetyl phosphate. Acetyl-CoA + Orthophosphate <=> CoA + Acetyl phosphate (R00230, EC 2.3.1.8). Catalysed by phosphate acetyltransferase: AES38_04025.
Step 2: Acetyl phosphate <=> Acetate. ATP + Acetate <=> ADP + Acetyl phosphate (R00315, EC 2.7.2.1). Catalysed by acetate kinase: AES38_04030.

Reaction sequence 34
Step 1: GDP-mannose <=> GDP-4-dehydro-6-deoxy-D-mannose. GDP-mannose <=> GDP-4-dehydro-6-deoxy-D-mannose + H2O (R00888, EC 4.2.1.47). Catalysed by GDPmannose 4,6-dehydratase: AES38_07695.
Step 2: GDP-4-dehydro-6-deoxy-D-mannose <=> GDP-L-fucose. GDP-L-fucose + NADP+ <=> GDP-4-dehydro-6-deoxy-D-mannose + NADPH + H+ (R05692, EC 1.1.1.271). Catalysed by GDP-L-fucose synthase: AES38_07690.

Reaction sequence 35 (genes listed for only part of it)
Step 1: Palmitoyl-CoA <=> trans-Hexadec-2-enoyl-CoA. Palmitoyl-CoA + FAD <=> trans-Hexadec-2-enoyl-CoA + FADH2 (R01279, EC 1.3.3.6). Catalysed by acyl-CoA oxidase: AES38_03605.
Step 2: trans-Hexadec-2-enoyl-CoA <=> (S)-3-Hydroxyhexadecanoyl-CoA. Reaction R04738. No gene is listed for this step.
Step 3: (S)-3-Hydroxyhexadecanoyl-CoA <=> 3-Oxopalmitoyl-CoA. Reaction R04737. No gene is listed for this step.
Step 4: 3-Oxopalmitoyl-CoA <=> Tetradecanoyl-CoA + Acetyl-CoA. Tetradecanoyl-CoA + Acetyl-CoA <=> CoA + 3-Oxopalmitoyl-CoA (R03991, EC 2.3.1.16). Catalysed by acetyl-CoA acyltransferase: AES38_08010.
Step 5: Tetradecanoyl-CoA <=> trans-Tetradec-2-enoyl-CoA. Tetradecanoyl-CoA + FAD <=> trans-Tetradec-2-enoyl-CoA + FADH2 (R03990, EC 1.3.3.6). Catalysed by acyl-CoA oxidase: AES38_03605.
Step 6: trans-Tetradec-2-enoyl-CoA <=> (S)-3-Hydroxytetradecanoyl-CoA. Reaction R04740. No gene is listed for this step.
Step 7: (S)-3-Hydroxytetradecanoyl-CoA <=> 3-Oxotetradecanoyl-CoA. Reaction R04739. No gene is listed for this step.
Step 8: 3-Oxotetradecanoyl-CoA <=> Lauroyl-CoA + Acetyl-CoA. Lauroyl-CoA + Acetyl-CoA <=> CoA + 3-Oxotetradecanoyl-CoA (R03858, EC 2.3.1.16). Catalysed by acetyl-CoA acyltransferase: AES38_08010.
Step 9: Lauroyl-CoA <=> 2-trans-Dodecenoyl-CoA. Lauroyl-CoA + FAD <=> 2-trans-Dodecenoyl-CoA + FADH2 (R03857, EC 1.3.3.6). Catalysed by acyl-CoA oxidase: AES38_03605.
Step 10: 2-trans-Dodecenoyl-CoA <=> (S)-3-Hydroxydodecanoyl-CoA. Reaction R04170. No gene is listed for this step.
Step 11: (S)-3-Hydroxydodecanoyl-CoA <=> 3-Oxododecanoyl-CoA. Reaction R04741. No gene is listed for this step.
Step 12: 3-Oxododecanoyl-CoA <=> Decanoyl-CoA + Acetyl-CoA. Decanoyl-CoA + Acetyl-CoA <=> CoA + 3-Oxododecanoyl-CoA (R04742, EC 2.3.1.16). Catalysed by acetyl-CoA acyltransferase: AES38_08010.
Step 13: Decanoyl-CoA <=> trans-Dec-2-enoyl-CoA. Decanoyl-CoA + FAD <=> trans-Dec-2-enoyl-CoA + FADH2 (R04754, EC 1.3.3.6). Catalysed by acyl-CoA oxidase: AES38_03605.
Step 14: trans-Dec-2-enoyl-CoA <=> (S)-Hydroxydecanoyl-CoA. Reaction R04744. No gene is listed for this step.
Step 15: (S)-Hydroxydecanoyl-CoA <=> 3-Oxodecanoyl-CoA. Reaction R04743. No gene is listed for this step.
Step 16: 3-Oxodecanoyl-CoA <=> Octanoyl-CoA + Acetyl-CoA. Octanoyl-CoA + Acetyl-CoA <=> CoA + 3-Oxodecanoyl-CoA (R03778, EC 2.3.1.16). Catalysed by acetyl-CoA acyltransferase: AES38_08010.
Step 17: Octanoyl-CoA <=> trans-Oct-2-enoyl-CoA. Octanoyl-CoA + FAD <=> trans-Oct-2-enoyl-CoA + FADH2 (R03777, EC 1.3.3.6). Catalysed by acyl-CoA oxidase: AES38_03605.
Step 18: trans-Oct-2-enoyl-CoA <=> (S)-3-Hydroxyoctanoyl-CoA. Reaction R04746. No gene is listed for this step.
Step 19: (S)-3-Hydroxyoctanoyl-CoA <=> 3-Oxooctanoyl-CoA. Reaction R04745. No gene is listed for this step.
Step 20: 3-Oxooctanoyl-CoA <=> Hexanoyl-CoA + Acetyl-CoA. Hexanoyl-CoA + Acetyl-CoA <=> CoA + 3-Oxooctanoyl-CoA (R04747, EC 2.3.1.16). Catalysed by acetyl-CoA acyltransferase: AES38_08010.
Step 21: Hexanoyl-CoA <=> trans-Hex-2-enoyl-CoA. Hexanoyl-CoA + FAD <=> trans-Hex-2-enoyl-CoA + FADH2 (R04751, EC 1.3.3.6). Catalysed by acyl-CoA oxidase: AES38_03605.
Step 22: trans-Hex-2-enoyl-CoA <=> (S)-Hydroxyhexanoyl-CoA. Reaction R04749. No gene is listed for this step.
Step 23: (S)-Hydroxyhexanoyl-CoA <=> 3-Oxohexanoyl-CoA. Reaction R04748. No gene is listed for this step.
Step 24: 3-Oxohexanoyl-CoA <=> Butanoyl-CoA + Acetyl-CoA. Acetyl-CoA + Butanoyl-CoA <=> CoA + 3-Oxohexanoyl-CoA (R01177, EC 2.3.1.16). Catalysed by acetyl-CoA acyltransferase: AES38_08010.
Step 25: Butanoyl-CoA <=> Crotonoyl-CoA. Butanoyl-CoA + FAD <=> FADH2 + Crotonoyl-CoA (R01175, EC 1.3.3.6). Catalysed by acyl-CoA oxidase: AES38_03605.
Step 26: Crotonoyl-CoA <=> (S)-3-Hydroxybutanoyl-CoA. Reaction R03026. No gene is listed for this step.
Step 27: (S)-3-Hydroxybutanoyl-CoA <=> Acetoacetyl-CoA. Reaction R01975. No gene is listed for this step.
Step 28: Acetoacetyl-CoA <=> Acetyl-CoA. 2 Acetyl-CoA <=> CoA + Acetoacetyl-CoA (R00238, EC 2.3.1.16). Catalysed by acetyl-CoA acyltransferase: AES38_08010.

Reaction sequence 36 (genes listed for only part of it)
Step 1: 5-Phospho-alpha-D-ribose 1-diphosphate + L-Glutamine <=> 5-Phosphoribosylamine. 5-Phosphoribosylamine + Diphosphate + L-Glutamate <=> L-Glutamine + 5-Phospho-alpha-D-ribose 1-diphosphate + H2O (R01072, EC 2.4.2.14). Catalysed by amidophosphoribosyltransferase: AES38_03230.
Step 2: 5-Phosphoribosylamine <=> 5'-Phosphoribosylglycinamide. ATP + 5-Phosphoribosylamine + Glycine <=> ADP + Orthophosphate + 5'-Phosphoribosylglycinamide (R04144, EC 6.3.4.13). Catalysed by phosphoribosylamine---glycine ligase: AES38_03215.
Step 3: 5'-Phosphoribosylglycinamide <=> 5'-Phosphoribosyl-N-formylglycinamide. 10-Formyltetrahydrofolate + 5'-Phosphoribosylglycinamide <=> Tetrahydrofolate + 5'-Phosphoribosyl-N-formylglycinamide (R04325, EC 2.1.2.2). Catalysed by phosphoribosylglycinamide formyltransferase 1: AES38_12290.
Step 4: 5'-Phosphoribosyl-N-formylglycinamide <=> 2-(Formamido)-N1-(5'-phosphoribosyl)acetamidine. ATP + 5'-Phosphoribosyl-N-formylglycinamide + L-Glutamine + H2O <=> ADP + Orthophosphate + 2-(Formamido)-N1-(5'-phosphoribosyl)acetamidine + L-Glutamate (R04463, EC 6.3.5.3). Catalysed by phosphoribosylformylglycinamidine synthase subunit PurS: AES38_03120; phosphoribosylformylglycinamidine synthase subunit PurQ / glutaminase: AES38_03115; phosphoribosylformylglycinamidine synthase subunit PurL: AES38_03110.
Step 5: 2-(Formamido)-N1-(5'-phosphoribosyl)acetamidine <=> Aminoimidazole ribotide. ATP + 2-(Formamido)-N1-(5'-phosphoribosyl)acetamidine <=> ADP + Orthophosphate + Aminoimidazole ribotide (R04208, EC 6.3.3.1). Catalysed by phosphoribosylformylglycinamidine cyclo-ligase: AES38_03235.
Step 6: Aminoimidazole ribotide <=> 5-Carboxyamino-1-(5-phospho-D-ribosyl)imidazole. Reaction R07404. No gene is listed for this step.
Step 7: 5-Carboxyamino-1-(5-phospho-D-ribosyl)imidazole <=> 1-(5-Phospho-D-ribosyl)-5-amino-4-imidazolecarboxylate (R07405, EC 5.4.99.18). Catalysed by 5-(carboxyamino)imidazole ribonucleotide mutase: AES38_04565.
Step 8: 1-(5-Phospho-D-ribosyl)-5-amino-4-imidazolecarboxylate <=> 1-(5'-Phosphoribosyl)-5-amino-4-(N-succinocarboxamide)-imidazole. ATP + 1-(5-Phospho-D-ribosyl)-5-amino-4-imidazolecarboxylate + L-Aspartate <=> ADP + Orthophosphate + 1-(5'-Phosphoribosyl)-5-amino-4-(N-succinocarboxamide)-imidazole (R04591, EC 6.3.2.6). Catalysed by phosphoribosylaminoimidazole-succinocarboxamide synthase: AES38_03210.
Step 9: 1-(5'-Phosphoribosyl)-5-amino-4-(N-succinocarboxamide)-imidazole <=> 1-(5'-Phosphoribosyl)-5-amino-4-imidazolecarboxamide. 1-(5'-Phosphoribosyl)-5-amino-4-(N-succinocarboxamide)-imidazole <=> Fumarate + 1-(5'-Phosphoribosyl)-5-amino-4-imidazolecarboxamide (R04559, EC 4.3.2.2). Catalysed by adenylosuccinate lyase: AES38_14390.
Step 10: 1-(5'-Phosphoribosyl)-5-amino-4-imidazolecarboxamide <=> 1-(5'-Phosphoribosyl)-5-formamido-4-imidazolecarboxamide. 10-Formyltetrahydrofolate + 1-(5'-Phosphoribosyl)-5-amino-4-imidazolecarboxamide <=> Tetrahydrofolate + 1-(5'-Phosphoribosyl)-5-formamido-4-imidazolecarboxamide (R04560, EC 2.1.2.3). Catalysed by phosphoribosylaminoimidazolecarboxamide formyltransferase / IMP cyclohydrolase: purH (AES38_12285).
Step 11: 1-(5'-Phosphoribosyl)-5-formamido-4-imidazolecarboxamide <=> IMP. IMP + H2O <=> 1-(5'-Phosphoribosyl)-5-formamido-4-imidazolecarboxamide (R01127, EC 3.5.4.10). Catalysed by phosphoribosylaminoimidazolecarboxamide formyltransferase / IMP cyclohydrolase: purH.

Reaction sequence 37 (genes listed for only part of it)
Step 1: L-Glutamate <=> L-Glutamyl-tRNA(Glu). tRNA(Glu) + L-Glutamate + ATP <=> L-Glutamyl-tRNA(Glu) + Diphosphate + AMP (R05578, EC 6.1.1.17). Catalysed by glutamyl-tRNA synthetase: AES38_05120.
Step 2: L-Glutamyl-tRNA(Glu) <=> (S)-4-Amino-5-oxopentanoate. L-Glutamyl-tRNA(Glu) + NADPH + H+ <=> (S)-4-Amino-5-oxopentanoate + tRNA(Glu) + NADP+ (R04109, EC 1.2.1.70). Catalysed by glutamyl-tRNA reductase: AES38_02380.
Step 3: (S)-4-Amino-5-oxopentanoate <=> 5-Aminolevulinate. 5-Aminolevulinate <=> (S)-4-Amino-5-oxopentanoate (R02272, EC 5.4.3.8). Catalysed by glutamate-1-semialdehyde 2,1-aminomutase: AES38_02445.
Step 4: 5-Aminolevulinate <=> Porphobilinogen. 2 5-Aminolevulinate <=> Porphobilinogen + 2 H2O (R00036, EC 4.2.1.24). Catalysed by porphobilinogen synthase: AES38_02440.
Step 5: Porphobilinogen <=> Hydroxymethylbilane. 4 Porphobilinogen + H2O <=> Hydroxymethylbilane + 4 Ammonia (R00084, EC 2.5.1.61). Catalysed by hydroxymethylbilane synthase: AES38_02430.
Step 6: Hydroxymethylbilane <=> Uroporphyrinogen III. Hydroxymethylbilane <=> Uroporphyrinogen III + H2O (R03165, EC 4.2.1.75). Catalysed by uroporphyrinogen-III synthase: AES38_02435, AES38_05710.
Step 7: Uroporphyrinogen III <=> Coproporphyrinogen III. Uroporphyrinogen III <=> Coproporphyrinogen III + 4 CO2 (R03197, EC 4.1.1.37). Catalysed by uroporphyrinogen decarboxylase: AES38_02385.
Step 8: Coproporphyrinogen III <=> Protoporphyrinogen IX. Reaction R03220 or R06895. No gene is listed for this step.
Step 9: Protoporphyrinogen IX <=> Protoporphyrin. Protoporphyrinogen IX + 3 Oxygen <=> Protoporphyrin + 3 Hydrogen peroxide (R03222, EC 1.3.3.4). Catalysed by protoporphyrinogen/coproporphyrinogen III oxidase: AES38_02390.
Step 10: Protoporphyrin <=> Heme. Protoporphyrin + Fe2+ <=> Heme + 2 H+ (R00310, EC 4.98.1.1). Catalysed by protoporphyrin/coproporphyrin ferrochelatase: AES38_02425.

Reaction sequence 38 (genes listed for only part of it)
Step 1: GTP <=> 2,5-Diamino-6-(5-phospho-D-ribosylamino)pyrimidin-4(3H)-one. GTP + 4 H2O <=> Formate + 2,5-Diamino-6-(5-phospho-D-ribosylamino)pyrimidin-4(3H)-one + 2 Orthophosphate (R00425, EC 3.5.4.25). Catalysed by 3,4-dihydroxy 2-butanone 4-phosphate synthase / GTP cyclohydrolase II: AES38_04340.
Step 2: 2,5-Diamino-6-(5-phospho-D-ribosylamino)pyrimidin-4(3H)-one <=> 5-Amino-6-(5'-phosphoribosylamino)uracil. 2,5-Diamino-6-(5-phospho-D-ribosylamino)pyrimidin-4(3H)-one + H2O <=> 5-Amino-6-(5'-phosphoribosylamino)uracil + Ammonia (R03459, EC 3.5.4.26). Catalysed by diaminohydroxyphosphoribosylaminopyrimidine deaminase / 5-amino-6-(5-phosphoribosylamino)uracil reductase: AES38_04350.
Step 3: 5-Amino-6-(5'-phosphoribosylamino)uracil <=> 5-Amino-6-(5'-phospho-D-ribitylamino)uracil. 5-Amino-6-(5'-phospho-D-ribitylamino)uracil + NADP+ <=> 5-Amino-6-(5'-phosphoribosylamino)uracil + NADPH + H+ (R03458, EC 1.1.1.193). Catalysed by diaminohydroxyphosphoribosylaminopyrimidine deaminase / 5-amino-6-(5-phosphoribosylamino)uracil reductase: AES38_04350.
Step 4: 5-Amino-6-(5'-phospho-D-ribitylamino)uracil <=> 5-Amino-6-(1-D-ribitylamino)uracil. Reaction R07280. No gene is listed for this step.

Name of this pathway: Metabolic pathways - Clavibacter capsici
KEGG pathway ccap01100
